One subsystem of H. sapiens Recon 1 (pascalaldo/bigg_models_data), a genome-scale metabolic model of Homo sapiens: 46 reactions and 11 genes.

reaction | equation | compartment | EC | gene rule | PMID
UDP-GlcNAc:betaGal beta-1,3-N-acetylglucosaminyltransferase 5 | galactosyl glucosyl ceramide + UDP-N-acetyl-D-glucosamine → (Gal)1 (Glc)1 (GlcNAc)1 (Cer)1 + H+ + UDP | GolgiApparatus | - | B3GNT5 | -
Beta galactosyltransferase | (Gal)1 (Glc)1 (GlcNAc)1 (Cer)1 + UDPgalactose → Lc4Cer + H+ + UDP | GolgiApparatus | 2.4.1.86 | - | -
Galactoside 2-alpha-L-fucosyltransferase 1 | Lc4Cer + GDP-L-fucose → Type IH glycolipid + GDP + H+ | GolgiApparatus | 2.4.1.69 | FUT1 | 2118655
ABO blood group (transferase A, alpha 1-3-N-acetylgalactosaminyltransferase; transferase B, alpha 1-3-galactosyltransferase) | Type IH glycolipid + UDP-N-acetyl-D-galactosamine → Type IA glycolipid + H+ + UDP | GolgiApparatus | - | ABO | 12198488, 11421346, 2121736
fucosyltransferase 3 (galactoside 3(4)-L-fucosyltransferase, Lewis blood group included) 1 | Type IA glycolipid + GDP-L-fucose → (Gal)2 (GalNAc)1 (Glc)1 (GlcNAc)1 (LFuc)2 (Cer)1 + GDP + H+ | GolgiApparatus | 2.4.1.65 | FUT3 | 12493760, 12424536, 1977660
ABO blood group (transferase A, alpha 1-3-N-acetylgalactosaminyltransferase; transferase B, alpha 1-3-galactosyltransferase) | Type IH glycolipid + UDPgalactose → Type IB glycolipid + H+ + UDP | GolgiApparatus | - | ABO | 12198488, 11421346, 2121736
fucosyltransferase 3 (galactoside 3(4)-L-fucosyltransferase, Lewis blood group included) 1 | Type IB glycolipid + GDP-L-fucose → (Gal)3 (Glc)1 (GlcNAc)1 (LFuc)2 (Cer)1 + GDP + H+ | GolgiApparatus | 2.4.1.65 | FUT3 | 12493760, 12424536, 1977660
fucosyltransferase 3 (galactoside 3(4)-L-fucosyltransferase, Lewis blood group included) 1 | Type IH glycolipid + GDP-L-fucose → Leb glycolipid + GDP + H+ | GolgiApparatus | 2.4.1.65 | FUT3 | 12493760, 12424536, 1977660
fucosyltransferase 3 (galactoside 3(4)-L-fucosyltransferase, Lewis blood group included) 1 | Lc4Cer + GDP-L-fucose → Lea glycolipid + GDP + H+ | GolgiApparatus | 2.4.1.65 | FUT3 | 12493760, 12424536, 1977660
ST3 beta-galactoside alpha-2,3-sialyltransferase 3 | CMP-N-acetylneuraminate + Lc4Cer → (Gal)3 (Glc)1 (GlcNAc)1 (Cer)1 + CMP + H+ | GolgiApparatus | 2.4.99.6 | (ST3GAL3) or (ST3GAL3) or (ST3GAL3) or (ST3GAL3) or (ST3GAL3) or (ST3GAL3) or (ST3GAL3) or (ST3GAL3) or (ST3GAL3) or (ST3GAL3) or (ST3GAL3) | 8333853
fucosyltransferase 3 (galactoside 3(4)-L-fucosyltransferase, Lewis blood group included) 1 | (Gal)3 (Glc)1 (GlcNAc)1 (Cer)1 + GDP-L-fucose → IV3-a-Neu5Ac,III4-a-Fuc-Lc4Cer + GDP + H+ | GolgiApparatus | 2.4.1.65 | FUT3 | 12493760, 12424536, 1977660
UDP-GlcNAc:betaGal beta-1,3-N-acetylglucosaminyltransferase 3, Golgi apparatus | (Gal)1 (Glc)1 (GlcNAc)1 (Cer)1 + UDPgalactose → Lactoneotetraosylceramide + H+ + UDP | GolgiApparatus | - | B3GNT3 | 10072769
UDP-GlcNAc:betaGal beta-1,3-N-acetylglucosaminyltransferase 1 | Lactoneotetraosylceramide + UDP-N-acetyl-D-glucosamine → nLc5Cer + H+ + UDP | GolgiApparatus | - | B3GNT2 | 12855703
UDP-GlcNAc:betaGal beta-1,3-N-acetylglucosaminyltransferase 3, Golgi apparatus | nLc5Cer + UDPgalactose → i-antigen + H+ + UDP | GolgiApparatus | - | B3GNT3 | 10072769
UDP-GlcNAc:betaGal beta-1,3-N-acetylglucosaminyltransferase 1 | i-antigen + UDP-N-acetyl-D-glucosamine → nLc7Cer + H+ + UDP | GolgiApparatus | - | (B3GNT2) or (B3GNT2) | 12855703
UDP-GlcNAc:betaGal beta-1,3-N-acetylglucosaminyltransferase 3, Golgi apparatus | nLc7Cer + UDPgalactose → nLc8Cer + H+ + UDP | GolgiApparatus | - | B3GNT3 | 10072769
Alpha-(1,3)-fucosyltransferase | nLc8Cer + GDP-L-fucose → (Gal)4 (Glc)1 (GlcNAc)3 (LFuc)1 (Cer)1 + GDP + H+ | GolgiApparatus | 2.4.1.152 | FUT9 | 10386598
Alpha-(1,3)-fucosyltransferase | (Gal)4 (Glc)1 (GlcNAc)3 (LFuc)1 (Cer)1 + GDP-L-fucose → (Gal)4 (Glc)1 (GlcNAc)3 (LFuc)2 (Cer)1 + GDP + H+ | GolgiApparatus | 2.4.1.152 | FUT9 | 10386598
Alpha-(1,3)-fucosyltransferase | (Gal)4 (Glc)1 (GlcNAc)3 (LFuc)2 (Cer)1 + GDP-L-fucose → (Gal)4 (Glc)1 (GlcNAc)3 (LFuc)3 (Cer)1 + GDP + H+ | GolgiApparatus | 2.4.1.152 | FUT9 | 10386598
Galactoside 2-alpha-L-fucosyltransferase 1 | i-antigen + GDP-L-fucose → VI2Fuc-nLc6 + GDP + H+ | GolgiApparatus | 2.4.1.69 | FUT1 | 2118655
ABO blood group (transferase A, alpha 1-3-N-acetylgalactosaminyltransferase; transferase B, alpha 1-3-galactosyltransferase) | VI2Fuc-nLc6 + UDP-N-acetyl-D-galactosamine → (Gal)3 (GalNAc)1 (Glc)1 (GlcNAc)2 (LFuc)1 (Cer)1 + H+ + UDP | GolgiApparatus | - | ABO | 12198488, 11421346, 2121736
UDP-GlcNAc:betaGal beta-1,3-N-acetylglucosaminyltransferase 3, Golgi apparatus | (Gal)3 (GalNAc)1 (Glc)1 (GlcNAc)2 (LFuc)1 (Cer)1 + UDPgalactose → (Gal)4 (GalNAc)1 (Glc)1 (GlcNAc)2 (LFuc)1 (Cer)1 + H+ + UDP | GolgiApparatus | - | B3GNT3 | 10072769
Galactoside 2-alpha-L-fucosyltransferase 1 | (Gal)4 (GalNAc)1 (Glc)1 (GlcNAc)2 (LFuc)1 (Cer)1 + GDP-L-fucose → (Gal)4 (GalNAc)1 (Glc)1 (GlcNAc)2 (LFuc)2 (Cer)1 + GDP + H+ | GolgiApparatus | 2.4.1.69 | FUT1 | 2118655
ABO blood group (transferase A, alpha 1-3-N-acetylgalactosaminyltransferase; transferase B, alpha 1-3-galactosyltransferase) | (Gal)4 (GalNAc)1 (Glc)1 (GlcNAc)2 (LFuc)2 (Cer)1 + UDP-N-acetyl-D-galactosamine → Type IIIAb + H+ + UDP | GolgiApparatus | - | ABO | 12198488, 11421346, 2121736
ABO blood group (transferase A, alpha 1-3-N-acetylgalactosaminyltransferase; transferase B, alpha 1-3-galactosyltransferase) | VI2Fuc-nLc6 + UDPgalactose → (Gal)4 (Glc)1 (GlcNAc)2 (LFuc)1 (Cer)1 + H+ + UDP | GolgiApparatus | - | ABO | 12198488, 11421346, 2121736
Alpha-(1,3)-fucosyltransferase | VI2Fuc-nLc6 + GDP-L-fucose → (Gal)3 (Glc)1 (GlcNAc)2 (LFuc)2 (Cer)1 + GDP + H+ | GolgiApparatus | 2.4.1.152 | FUT9 | 10386598
Alpha-(1,3)-fucosyltransferase | (Gal)3 (Glc)1 (GlcNAc)2 (LFuc)2 (Cer)1 + GDP-L-fucose → (Gal)3 (Glc)1 (GlcNAc)2 (LFuc)3 (Cer)1 + GDP + H+ | GolgiApparatus | 2.4.1.152 | FUT9 | 10386598
Alpha-(1,3)-fucosyltransferase | i-antigen + GDP-L-fucose → V3Fuc-nLc6Cer + GDP + H+ | GolgiApparatus | 2.4.1.152 | FUT9 | 10386598
Alpha-(1,3)-fucosyltransferase | V3Fuc-nLc6Cer + GDP-L-fucose → V3Fuc,III3Fuc-nLc6Cer + GDP + H+ | GolgiApparatus | 2.4.1.152 | FUT9 | 10386598
Alpha-(1,3)-fucosyltransferase | i-antigen + GDP-L-fucose → III3Fuc-nLc6Cer + GDP + H+ | GolgiApparatus | 2.4.1.152 | FUT9 | 10386598
N-acetyllactosaminide beta-1,6-N-acetylglucosaminyl-transferase | i-antigen + UDP-N-acetyl-D-glucosamine → (Gal)3 (Glc)1 (GlcNAc)3 (Cer)1 + H+ + UDP | GolgiApparatus | 2.4.1.150 | GCNT2 | 15161861, 8449405
UDP-GlcNAc:betaGal beta-1,3-N-acetylglucosaminyltransferase 3, Golgi apparatus | (Gal)3 (Glc)1 (GlcNAc)3 (Cer)1 + UDPgalactose → I-antigen + H+ + UDP | GolgiApparatus | - | B3GNT3 | 10072769
Galactoside 2-alpha-L-fucosyltransferase 1 | I-antigen + 2 GDP-L-fucose → (Gal)4 (Glc)1 (GlcNAc)3 (LFuc)2 (Cer)1 + 2 GDP + 2 H+ | GolgiApparatus | 2.4.1.69 | FUT1 | 2118655
ABO blood group (transferase A, alpha 1-3-N-acetylgalactosaminyltransferase; transferase B, alpha 1-3-galactosyltransferase) | (Gal)4 (Glc)1 (GlcNAc)3 (LFuc)2 (Cer)1 + 2 UDPgalactose → (Gal)6 (Glc)1 (GlcNAc)3 (LFuc)2 (Cer)1 + 2 H+ + 2 UDP | GolgiApparatus | - | ABO | 12198488, 11421346, 2121736
Type 2 lactosamine alpha-2,3-sialyltransferase | CMP-N-acetylneuraminate + i-antigen → VI3NeuAc-nLc6Cer + CMP + H+ | GolgiApparatus | - | ST3GAL6 | 10206952
Galactoside 2-alpha-L-fucosyltransferase 1 | Lactoneotetraosylceramide + GDP-L-fucose → Type IIH glycolipid + GDP + H+ | GolgiApparatus | 2.4.1.69 | FUT1 | 2118655
ABO blood group (transferase A, alpha 1-3-N-acetylgalactosaminyltransferase; transferase B, alpha 1-3-galactosyltransferase) | Type IIH glycolipid + UDPgalactose → (Gal)3 (Glc)1 (GlcNAc)1 (LFuc)1 (Cer)1 + H+ + UDP | GolgiApparatus | - | ABO | 12198488, 11421346, 2121736
ABO blood group (transferase A, alpha 1-3-N-acetylgalactosaminyltransferase; transferase B, alpha 1-3-galactosyltransferase) | Type IIH glycolipid + UDP-N-acetyl-D-galactosamine → (Gal)2 (GalNAc)1 (Glc)1 (GlcNAc)1 (LFuc)1 (Cer)1 + H+ + UDP | GolgiApparatus | - | ABO | 12198488, 11421346, 2121736
UDP-GlcNAc:betaGal beta-1,3-N-acetylglucosaminyltransferase 3, Golgi apparatus | (Gal)2 (GalNAc)1 (Glc)1 (GlcNAc)1 (LFuc)1 (Cer)1 + UDPgalactose → (Gal)3 (GalNAc)1 (Glc)1 (GlcNAc)1 (LFuc)1 (Cer)1 + H+ + UDP | GolgiApparatus | - | B3GNT3 | 10072769
Galactoside 2-alpha-L-fucosyltransferase 1 | (Gal)3 (GalNAc)1 (Glc)1 (GlcNAc)1 (LFuc)1 (Cer)1 + GDP-L-fucose → Type IIIH glycolipid + GDP + H+ | GolgiApparatus | 2.4.1.69 | FUT1 | 2118655
ABO blood group (transferase A, alpha 1-3-N-acetylgalactosaminyltransferase; transferase B, alpha 1-3-galactosyltransferase) | Type IIIH glycolipid + UDP-N-acetyl-D-galactosamine → Type IIIA glycolipid + H+ + UDP | GolgiApparatus | - | ABO | 12198488, 11421346, 2121736
Alpha-(1,3)-fucosyltransferase | Type IIH glycolipid + GDP-L-fucose → Ley glycolipid + GDP + H+ | GolgiApparatus | 2.4.1.152 | FUT9 | 10386598
Alpha-(1,3)-fucosyltransferase | Lactoneotetraosylceramide + GDP-L-fucose → Lacto-N-fucopentaosyl III ceramide + GDP + H+ | GolgiApparatus | 2.4.1.152 | FUT9 | 10386598
Type 2 lactosamine alpha-2,3-sialyltransferase | CMP-N-acetylneuraminate + Lactoneotetraosylceramide → Sialyl-3-paragloboside + CMP + H+ | GolgiApparatus | 2.4.99.10 | ST3GAL6 | 10206952
Alpha-(1,3)-fucosyltransferase | Sialyl-3-paragloboside + GDP-L-fucose → IV3-a-NeuAc,III3-a-Fuc-nLc4Cer + GDP + H+ | GolgiApparatus | 2.4.1.152 | FUT9 | 10386598
Alpha-2,8-sialyltransferase 8E | Sialyl-3-paragloboside + CMP-N-acetylneuraminate → 3',8'-LD1 + CMP + H+ | GolgiApparatus | 2.4.99.8 | ST8SIA5 | 9199191

Subsystem: Blood Group Biosynthesis